# Carbapenem biosynthesis - Aeromonas hydrophila subsp. hydrophila ATCC 7966
KEGG pathway aha00332
Organism: Aeromonas hydrophila subsp. hydrophila ATCC 7966 (Prokaryotes > Bacteria > other Gammaproteobacteria > Aeromonas)
Projected from a reference pathway through KEGG orthologs, so not all of it need apply to this organism.
Class: Metabolism > Biosynthesis of other secondary metabolites

Reactions
* L-Glutamate => L-Glutamyl 5-phosphate. ATP + L-Glutamate <=> ADP + L-Glutamyl 5-phosphate (R00239, EC 2.7.2.11). Catalysed by glutamate 5-kinase: proB (AHA_3421).
* L-Glutamyl 5-phosphate => L-Glutamate 5-semialdehyde. L-Glutamate 5-semialdehyde + Orthophosphate + NADP+ <=> L-Glutamyl 5-phosphate + NADPH + H+ (R03313, EC 1.2.1.41). Catalysed by glutamate-5-semialdehyde dehydrogenase: proA (AHA_3420).
